One subsystem of AGORA2 Aeromonas hydrophila ML09 119, a genome-scale metabolic model of Aeromonas hydrophila ML09 119, version 2.01: 30 reactions and 39 genes.

1. 4-amino-4-deoxychorismate synthase, EC 2.6.1.85
   chorismate + L-glutamine -> 4-amino-4-deoxychorismate + L-glutamate  (cytosol)
   Genes: 1288394.3.2171_22.peg or 1288394.3.3447_21.peg
   MetaNetX MNXR30623

2. 4-aminobenzoate synthase, EC 4.1.3.38
   4-amino-4-deoxychorismate -> 4-Aminobenzoate + H+ + Pyruvate  (cytosol)
   Genes: 1288394.3.2354.peg
   MetaNetX MNXR467

3. dihydropteroate synthase, EC 2.5.1.15
   2-Amino-4-hydroxy-6-hydroxymethyl-7,8-dihydropteridine + 4-Aminobenzoate -> Dihydropteroate + H2O  (cytosol)
   Genes: (WP_016351722.1 or AHML_RS17680) or WP_016350945.1
   MetaNetX MNXR1587

4. dihydrofolate synthase, EC 6.3.2.12
   ATP + Dihydropteroate + L-glutamate -> ADP + 7,8-Dihydrofolate + H+ + phosphate  (cytosol)
   Genes: 1288394.3.2874_11_19.peg
   MetaNetX MNXR32670

5. dihydrofolate reductase, EC 1.5.1.3
   7,8-Dihydrofolate + NADP+ <-> Folate + NADPH  (cytosol)
   Genes: AHML_RS21600 or (AHML_RS18010 or WP_016351773.1)
   MetaNetX MNXR2269

6. Dihydrofolate Reductase, EC 1.5.1.3
   7,8-Dihydrofolate + H+ + NADPH <-> NADP+ + 5,6,7,8-Tetrahydrofolate  (cytosol)
   Genes: 1288394.3.3649_12.peg or 1288394.3.874_12.peg
   Rhea 15012; KEGG R00939; MetaNetX MNXR97401

7. 5-Formyltetrahydrofolate:L-glutamate N-formiminotransferase
   5-formyltetrahydrofolate(2-) + L-glutamate <-> H+ + N-Formyl-L-glutamate + 5,6,7,8-Tetrahydrofolate  (cytosol)
   Genes: AHML_RS01315 or WP_016349074.1

8. TetrahydrofolateL-glutamate gamma-ligase (ADP-forming), EC 6.3.2.17
   ATP + L-glutamate + 5,6,7,8-Tetrahydrofolate -> ADP + H+ + phosphate + Tetrahydrofolyl-[Glu](2)  (cytosol)
   Genes: 1288394.3.2874_11_19.peg
   MetaNetX MNXR82872

9. Formate-Tetrahydrofolate Ligase, EC 6.3.2.17
   ATP + Formate + 5,6,7,8-Tetrahydrofolate -> 10-Formyltetrahydrofolate + ADP + phosphate  (cytosol)
   Genes: WP_016350265.1 or AHML_RS08860
   MetaNetX MNXR2319

10. Folylpolyglutamate Synthetase (10Fthf), EC 6.3.2.17
   10-Formyltetrahydrofolate + ATP + 4 L-glutamate -> 10-formyltetrahydrofolate-[Glu](5) + ADP + 3 H2O + H+ + phosphate  (cytosol)
   Genes: AHML_RS14195 and AHML_RS14195
   MetaNetX MNXR81305

11. formyltetrahydrofolate deformylase, EC 3.5.1.10
   10-Formyltetrahydrofolate + H2O -> Formate + H+ + 5,6,7,8-Tetrahydrofolate  (cytosol)
   Genes: AHML_RS06900 or WP_011705222.1
   MetaNetX MNXR2317

12. Glutamate formiminotransferase (EC 2.1.2.5) @ Glutamate formyltransferase
   5-Formiminotetrahydrofolate + L-glutamate <-> N-Formimidoyl-L-glutamate + H+ + 5,6,7,8-Tetrahydrofolate  (cytosol)
   Genes: AHML_RS01315 or WP_016349074.1
   MetaNetX MNXR32839

13. Glycine Cleavage System, EC 2.1.2.10
   Glycine + NAD+ + 5,6,7,8-Tetrahydrofolate -> CO2 + 5,10-Methylenetetrahydrofolate + NADH + Ammonium  (cytosol)
   Genes: WP_011705831.1 or (AHML_RS15175 or WP_016351310.1)
   MetaNetX MNXR83036

14. methylenetetrahydrofolate reductase NADPH2, EC 1.5.1.20
   5-Methyltetrahydrofolate + NADP+ <-> 2 H+ + 5,10-Methylenetetrahydrofolate + NADPH  (cytosol)
   Genes: AHML_RS21030 or WP_005306036.1
   MetaNetX MNXR3645

15. Methylenetetrahydrofolate Dehydrogenase (NADP), EC 1.5.1.5
   5,10-Methylenetetrahydrofolate + NADP+ <-> 5,10-Methenyltetrahydrofolate + NADPH  (cytosol)
   Genes: AHML_RS10060 and AHML_RS10060
   Rhea 22815; KEGG R01220; MetaNetX MNXR101749

16. aminomethyltransferase
   5-formyltetrahydrofolate(2-) + H+ <-> H2O + 5,10-Methenyltetrahydrofolate  (cytosol)
   Genes: WP_016351310.1 or AHML_RS15175
   MetaNetX MNXR2272

17. Methenyltetrahydrofolate Cyclohydrolase, EC 3.5.4.9
   H2O + 5,10-Methenyltetrahydrofolate <-> 10-Formyltetrahydrofolate + H+  (cytosol)
   Genes: (AHML_RS08860 or WP_016350265.1) or (AHML_RS10060 and AHML_RS10060)
   Rhea 23703; KEGG R01655; MetaNetX MNXR101748

18. rxn03005
   N2-Formyl-N1-(5-phospho-D-ribosyl)glycinamide + 2 H+ + 5,6,7,8-Tetrahydrofolate <-> N1-(5-Phospho-D-ribosyl)glycinamide + H2O + 5,10-Methenyltetrahydrofolate  (cytosol)
   Genes: WP_016351310.1 or AHML_RS15175

19. dihydropteroate synthase, EC 2.5.1.15
   2-Amino-4-hydroxy-6-hydroxymethyl-7,8-dihydropteridine diphosphate + 4-Aminobenzoate -> Dihydropteroate + Diphosphate  (cytosol)
   Genes: 1288394.3.3579.peg
   MetaNetX MNXR69004

20. alkaline phosphatase (Dihydroneopterin), EC 3.1.3.1
   7,8-dihydroneopterin 3-triphosphate(4-) + 3 H2O -> Dihydroneopterin + 2 H+ + 3 phosphate  (cytosol)
   Genes: WP_016351292.1 or AHML_RS15020 or AHML_RS15025 or WP_043119163.1
   MetaNetX MNXR603

21. dihydroneopterin aldolase, EC 4.1.2.25
   Dihydroneopterin -> 2-Amino-4-hydroxy-6-hydroxymethyl-7,8-dihydropteridine + glycolaldehyde  (cytosol)
   Genes: 1288394.3.4138_7.peg
   MetaNetX MNXR1567

22. 2-amino-4-hydroxy-6-hydroxymethyldihydropteridine diphosphokinase, EC 2.7.6.3
   2-Amino-4-hydroxy-6-hydroxymethyl-7,8-dihydropteridine + ATP -> 2-Amino-4-hydroxy-6-hydroxymethyl-7,8-dihydropteridine diphosphate + AMP + H+  (cytosol)
   Genes: 1288394.3.3796.peg or 1288394.3.4139.peg or 1288394.3.4350.peg
   MetaNetX MNXR55638

23. Meso-diaminopimelate D-dehydrogenase, EC 1.4.1.16
   meso-2,6-Diaminoheptanedioate + H2O + NADP+ <-> H+ + L-2-Amino-6-oxopimelate + NADPH + Ammonium  (cytosol)
   Genes: 1288394.3.493.peg
   MetaNetX MNXR93769

24. Dihydroneopterin triphosphate pyrophosphatase, EC 3.6.1.-
   7,8-dihydroneopterin 3-triphosphate(4-) + H2O -> Dihydroneopterin monophosphate + H+ + Diphosphate  (cytosol)
   MetaNetX MNXR1717

25. Dihydroneopterin monophosphate dephosphorylase, EC 3.6.1.-
   Dihydroneopterin monophosphate + H2O -> Dihydroneopterin + phosphate  (cytosol)
   MetaNetX MNXR1716

26. 5-Formethyltetrahydrofolate Cyclo-Ligase, EC 6.3.3.2
   5-formyltetrahydrofolate(2-) + ATP -> ADP + 5,10-Methenyltetrahydrofolate + phosphate  (cytosol)
   Genes: (AHML_RS14470 or WP_016351190.1) or WP_016350593.1
   Rhea 10491; KEGG R02301; MetaNetX MNXR99668

27. GTP 7, 8-8, 9-Dihydrolase, EC 3.5.4.16
   GTP + H2O -> Formamidopyrimidine nucleoside triphosphate  (cytosol)
   Genes: AHML_RS08850
   MetaNetX MNXR2834

28. Formamidopyrimidine Nucleoside Triphosphate 7, 8-8, 9-Dihydrolase, EC 3.5.4.16
   Formamidopyrimidine nucleoside triphosphate + H2O -> 2,5-Diaminopyrimidine nucleoside triphosphate + Formate + H+  (cytosol)
   Genes: AHML_RS08850
   MetaNetX MNXR85297

29. GTP 7, 8-8, 9-Dihydrolase, EC 3.5.4.16
   2,5-Diaminopyrimidine nucleoside triphosphate -> 2,5-Diamino-6-(5-triphosphoryl-3,4-trihydroxy-2-oxopentyl)- amino-4-oxopyrimidine  (cytosol)
   Genes: AHML_RS08850
   MetaNetX MNXR74388

30. 2-Amino-4-Hydroxy-6- (Erythro-1, 2, 3-Trihydroxypropyl) Dihydropteridine Triphosphate 7, 8-8, 9-Dihydrolase, EC 3.5.4.16
   7,8-dihydroneopterin 3-triphosphate(4-) + H2O -> 2,5-Diamino-6-(5-triphosphoryl-3,4-trihydroxy-2-oxopentyl)- amino-4-oxopyrimidine  (cytosol)
   Genes: AHML_RS08850
   MetaNetX MNXR74304

Subsystem: Folate metabolism